Glycolysis / Gluconeogenesis in an organism or community that the file does not name
Subsystem of BOM_ss5_draft (dr-richard-barker/Myco_tissue_RNAseq), a genome-scale metabolic model of an organism or community that the file does not name. It holds 15 reactions and 28 genes.
The model file names no subsystems; reactions are grouped by the subsystem or pathway that their identifiers have in BiGG, VMH, KEGG or MetaCyc, so a group may be only a fragment of its pathway.

1. ATP:oxaloacetate carboxy-lyase (transphosphorylating;phosphoenolpyruvate-forming) (rxn00247), EC 4.1.1.49
   Oxaloacetate + ATP ⇌ ADP + CO2 + Phosphoenolpyruvate  (cytosol)
   Genes: KAN1677787.1 or KAN1677788.1

2. ATP:pyruvate 2-O-phosphotransferase (rxn00148), EC 2.7.1.40
   ATP + Pyruvate ⇌ Phosphoenolpyruvate + ADP + H+  (cytosol)
   Genes: KAN1675063.1

3. 2-phospho-D-glycerate hydro-lyase (phosphoenolpyruvate-forming) (rxn00459), EC 4.2.1.11
   2-Phospho-D-glycerate ⇌ H2O + Phosphoenolpyruvate  (cytosol)
   Genes: KAN1675564.1

4. (S)-Lactate:NAD+ oxidoreductase (rxn00499), EC 1.1.1.27
   L-Lactate + NAD ⇌ NADH + Pyruvate + H+  (cytosol)
   Genes: KAN1691107.1

5. pyruvate:thiamin diphosphate acetaldehydetransferase (decarboxylating) (rxn00011), EC 1.2.4.1, 2.2.1.6, 4.1.1.1
   TPP + Pyruvate + H+ → 2-Hydroxyethyl-ThPP + CO2  (cytosol)
   Genes: KAN1671820.1 or KAN1681097.1 or KAN1681251.1 or KAN1682721.1 or KAN1688457.1

6. rxn00544, EC 4.1.1.1
   TPP + Acetaldehyde ⇌ 2-Hydroxyethyl-ThPP  (cytosol)
   Genes: KAN1681251.1

7. Ethanol:NAD+ oxidoreductase (rxn00543), EC 1.1.1.1, 1.1.1.71
   Ethanol + NAD ⇌ NADH + H+ + Acetaldehyde  (cytosol)
   Genes: KAN1670757.1 or KAN1682943.1

8. Acetaldehyde:NAD+ oxidoreductase (rxn00506), EC 1.2.1.3, 1.2.1.5
   H2O + NAD + Acetaldehyde ⇌ NADH + Acetate + 2 H+  (cytosol)
   Genes: KAN1677623.1 or KAN1683068.1 or KAN1687314.1 or KAN1690470.1 or KAN1690471.1 or KAN1690481.1

9. Acetate:CoA ligase (AMP-forming) (rxn00175), EC 6.2.1.1
   ATP + CoA + Acetate → PPi + AMP + Acetyl-CoA + H+  (cytosol)
   Genes: KAN1672304.1

10. acetyl-CoA:enzyme N6-(dihydrolipoyl)lysine S-acetyltransferase (rxn01871), EC 2.3.1.12
   Dihydrolipoamide + Acetyl-CoA ⇌ S-Acetyldihydrolipoamide + CoA  (cytosol)
   Genes: KAN1670991.1 or KAN1674842.1

11. Acetaldehyde:NADP+ oxidoreductase (rxn00507), EC 1.2.1.3, 1.2.1.4, 1.2.1.5
   H2O + NADP + Acetaldehyde ⇌ NADPH + Acetate + 2 H+  (cytosol)
   Genes: KAN1677623.1 or KAN1683068.1 or KAN1687314.1 or KAN1690470.1 or KAN1690471.1 or KAN1690481.1

12. beta-D-fructose-1,6-bisphosphate D-glyceraldehyde-3-phosphate-lyase (glycerone-phosphate-forming) (rxn15116), EC 4.1.2.13
   1,6-di-O-phosphonato-beta-D-fructofuranose ⇌ Glycerone-phosphate + Glyceraldehyde3-phosphate  (cytosol)
   Genes: KAN1681019.1 or KAN1692349.1 or KAN1694159.1

13. D-glyceraldehyde-3-phosphate aldose-ketose-isomerase (rxn00747), EC 5.3.1.1
   Glyceraldehyde3-phosphate ⇌ Glycerone-phosphate  (cytosol)
   Genes: KAN1690255.1

14. D-Glyceraldehyde-3-phosphate:NAD+ oxidoreductase(phosphorylating) (rxn00781), EC 1.2.1.12, 1.2.1.59
   NAD + Phosphate + Glyceraldehyde3-phosphate ⇌ 1,3-Bisphospho-D-glycerate + NADH + H+  (cytosol)
   Genes: KAN1688269.1 or KAN1688316.1

15. beta-D-Fructose 1,6-bisphosphate 1-phosphohydrolase (rxn15494), EC 3.1.3.11
   H2O + 1,6-di-O-phosphonato-beta-D-fructofuranose ⇌ Phosphate + 6-O-phosphonato-beta-D-fructofuranose  (cytosol)
   Genes: KAN1671592.1

Genes: KAN1671820.1, KAN1681097.1, KAN1681251.1, KAN1682721.1, KAN1688457.1, KAN1675063.1, KAN1672304.1, KAN1677787.1, KAN1677788.1, KAN1675564.1, KAN1691107.1, KAN1677623.1, KAN1683068.1, KAN1687314.1, KAN1690470.1, KAN1690471.1, KAN1690481.1, KAN1670757.1, KAN1682943.1, KAN1690255.1, KAN1688269.1, KAN1688316.1, KAN1670991.1, KAN1674842.1, KAN1681019.1, KAN1692349.1, KAN1694159.1, KAN1671592.1